Purine catabolism in Staphylococcus aureus subsp aureus WBG10049
Subsystem of AGORA2 Staphylococcus aureus subsp aureus WBG10049, a genome-scale metabolic model of Staphylococcus aureus subsp aureus WBG10049, version 2.01. It holds 10 reactions and 9 genes.

reaction | equation | compartment | EC | gene rule | PMID
5AIZCDC: 5aizc decarboxylase | 5-amino-1-(5-phospho-D-ribosyl)imidazole-4-carboxylate + H+ => 5-amino-1-(5-phospho-D-ribosyl)imidazole + CO2 | cytosol | 4.1.1.21 | (SAXG_RS09095 and SAXG_RS09090) or SAXG_RS09095 or SAXG_RS09090 | -
ADNUC: adenosine hydrolase | Adenosine + H2O => Adenine + D-ribose | cytosol | 3.2.2.8 | SAXG_RS18180 | -
PUNP2: Purine-Nucleoside Phosphorylase (Deoxyadenosine) | 2-deoxyadenosine + phosphate <=> 2-Deoxy-D-ribose 1-phosphate + Adenine | cytosol | 2.4.2.1 | SAXG_RS17690 or SAXG_RS14415 | -
PUNP4: Purine-Nucleoside Phosphorylase (Deoxyguanosine) | Deoxyguanosine + phosphate <=> 2-Deoxy-D-ribose 1-phosphate + Guanine | cytosol | 2.4.2.1, 2.4.2.4 | SAXG_RS14415 or SAXG_RS17690 | -
PUNP6: Purine-Nucleoside Phosphorylase (Deoxyinosine) | Deoxyinosine + phosphate <=> 2-Deoxy-D-ribose 1-phosphate + Hypoxanthine | cytosol | 2.4.2.1, 2.4.2.4 | SAXG_RS14415 or SAXG_RS17690 | -
PUNP5: Purine-Nucleoside Phosphorylase (Inosine) | Inosine + phosphate <=> Hypoxanthine + alpha-D-Ribose 1-phosphate | cytosol | 2.4.2.1, 2.4.2.15 | SAXG_RS14415 or SAXG_RS17690 | -
PUNP3: Purine-Nucleoside Phosphorylase (Guanosine) | Guanosine + phosphate <=> Guanine + alpha-D-Ribose 1-phosphate | cytosol | 2.4.2.1, 2.4.2.15 | SAXG_RS17690 or SAXG_RS14415 | -
NTD11: 5-Nucleotidase (IMP) | H2O + IMP => Inosine + phosphate | cytosol | 3.1.3.5, 3.1.3.99 | SAXG_RS17330 | -
XPPT: xanthine phosphoribosyltransferase | 5-Phospho-alpha-D-ribose 1-diphosphate + Xanthine => Diphosphate + Xanthosine 5-phosphate | cytosol | 2.4.2.22, 2.4.2.8 | 585160.3.1922.peg | -
XPPTr: Xanthine phosphoribosyltransferase, reversible | Diphosphate + Xanthosine 5-phosphate <=> 5-Phospho-alpha-D-ribose 1-diphosphate + Xanthine | cytosol | 2.4.2.22, 2.4.2.8 | SAXG_RS06630 or SAXG_RS18900 | -

Genes: SAXG_RS09095, SAXG_RS09090, SAXG_RS18180, SAXG_RS17330, SAXG_RS17690, SAXG_RS14415, 585160.3.1922.peg, SAXG_RS06630, SAXG_RS18900